One subsystem of EMBL GEMs Robinsoniella peoriensis WT, a genome-scale metabolic model of Robinsoniella peoriensis WT: 3 reactions and 3 genes.
The model file names no subsystems; reactions are grouped by the subsystem or pathway that their identifiers have in BiGG, VMH, KEGG or MetaCyc, so a group may be only a fragment of its pathway.

reaction | equation | compartment | EC | gene rule | PMID
Murein D,D-carboxypeptidase (murein5p3p) (periplasm) | H2O + Two linked disacharide pentapeptide and tripeptide murein units (uncrosslinked, middle of chain) → D-Alanine + Two linked disacharide tetrapeptide and tripeptide murein units (uncrosslinked, middle of chain) | periplasm | 3.4.16.4 | - | -
Murein polymerizing transglycosylase | 2 Undecaprenyl-diphospho-N-acetylmuramoyl-(N-acetylglucosamine)-L-ala-D-glu-meso-2,6-diaminopimeloyl-D-ala-D-ala [cytosol] → 2 H+ [cytosol] + 2 Undecaprenyl diphosphate [cytosol] + Two linked disacharide pentapeptide murein units (uncrosslinked, middle of chain) [periplasm] | several | - | WP_044289286.1 or WP_063837565.1 | -
Murein crosslinking transpeptidase 1B:(A2pm->A2pm) (periplasm) | Two linked disacharide pentapeptide murein units (uncrosslinked, middle of chain) → D-Alanyl-D-alanine + Two disacharide linked murein units, pentapeptide corsslinked tripeptide (A2pm->A2pm) (middle of chain) | periplasm | - | WP_063837565.1 or WP_081998930.1 | -

Subsystem: Murein Biosynthesis